One subsystem of AGORA2 Staphylococcus aureus subsp aureus 71193, a genome-scale metabolic model of Staphylococcus aureus subsp aureus 71193, version 2.01: 11 reactions and 12 genes.

1. adenylsuccinate lyase, EC 4.3.2.2
   N6-(1,2-Dicarboxyethyl)-AMP <=> AMP + Fumarate  (cytosol)
   Genes: ST398NM01_RS09295
   Rhea 16856; KEGG R01083; MetaNetX MNXR95493

2. adenylosuccinate lyase, EC 4.3.2.2
   (S)-2-[5-Amino-1-(5-phospho-D-ribosyl)imidazole-4-carboxamido]succinate <=> 5-Amino-1-(5-Phospho-D-ribosyl)imidazole-4-carboxamide + Fumarate  (cytosol)
   Genes: ST398NM01_RS09295
   MetaNetX MNXR95494

3. Phosphoribosylaminoimidazolecarboxamide Formyltransferase, EC 2.1.2.3
   10-Formyltetrahydrofolate + 5-Amino-1-(5-Phospho-D-ribosyl)imidazole-4-carboxamide <=> 5-Formamido-1-(5-phospho-D-ribosyl)imidazole-4-carboxamide + 5,6,7,8-Tetrahydrofolate  (cytosol)
   Genes: 1155084.3.889_12.peg
   Rhea 22195; KEGG R04560; MetaNetX MNXR95639

4. IMP Cyclohydrolase, EC 2.1.2.3, 3.5.4.10
   Water + IMP <=> 5-Formamido-1-(5-phospho-D-ribosyl)imidazole-4-carboxamide  (cytosol)
   Genes: 1155084.3.889_12.peg
   Rhea 18448; KEGG R01127; MetaNetX MNXR100783

5. Glutamine Phosphoribosyldiphosphate Amidotransferase, EC 2.4.2.14
   L-glutamine + Water + 5-Phospho-alpha-D-ribose 1-diphosphate => L-glutamate + Diphosphate + 5-Phospho-beta-D-ribosylamine  (cytosol)
   Genes: 1155084.3.886.peg
   Rhea 14908; KEGG R01072; MetaNetX MNXR100287

6. phosphoribosylglycinamide synthetase, EC 6.3.4.13
   ATP + Glycine + 5-Phospho-beta-D-ribosylamine => ADP + N1-(5-Phospho-D-ribosyl)glycinamide + proton + hydrogenphosphate  (cytosol)
   Genes: 1155084.3.890.peg
   MetaNetX MNXR69784

7. phosphoribosylglycinamide formyltransferase, irreversible, EC 2.1.2.2
   10-Formyltetrahydrofolate + N1-(5-Phospho-D-ribosyl)glycinamide => N2-Formyl-N1-(5-phospho-D-ribosyl)glycinamide + proton + 5,6,7,8-Tetrahydrofolate  (cytosol)
   Genes: 1155084.3.888_3.peg
   MetaNetX MNXR2551

8. Phosphoribosylformylglycinamidine Synthase, EC 6.3.5.3
   ATP + N2-Formyl-N1-(5-phospho-D-ribosyl)glycinamide + L-glutamine + Water => ADP + 2-(Formamido)-N1-(5-phospho-D-ribosyl)acetamidine + L-glutamate + proton + hydrogenphosphate  (cytosol)
   Genes: 1155084.3.883_7.peg or 1155084.3.884_6.peg or 1155084.3.885_5.peg
   MetaNetX MNXR103165

9. phosphoribosylaminoimidazole synthase, EC 6.3.3.1
   ATP + 2-(Formamido)-N1-(5-phospho-D-ribosyl)acetamidine => ADP + 5-amino-1-(5-phospho-D-ribosyl)imidazole + 2 proton + hydrogenphosphate  (cytosol)
   Genes: 1155084.3.887_8.peg
   MetaNetX MNXR103157

10. Phosphoribosylaminoimidazole carboxylase, EC 4.1.1.21
   5-amino-1-(5-phospho-D-ribosyl)imidazole + ATP + Bicarbonate => 5-amino-1-(5-phospho-D-ribosyl)imidazole-4-carboxylate + ADP + proton + hydrogenphosphate  (cytosol)
   Genes: 1155084.3.880_22.peg or 1155084.3.881_9.peg
   MetaNetX MNXR79878

11. phosphoribosylaminoimidazolesuccinocarboxamide synthase, EC 6.3.2.6
   5-amino-1-(5-phospho-D-ribosyl)imidazole-4-carboxylate + L-aspartate + ATP => (S)-2-[5-Amino-1-(5-phospho-D-ribosyl)imidazole-4-carboxamido]succinate + ADP + proton + hydrogenphosphate  (cytosol)
   Genes: 1155084.3.882_10.peg
   MetaNetX MNXR103158

Subsystem: Purine synthesis